AGORA2 Streptococcus agalactiae ZQ0910: Peptide metabolism
Organism: Streptococcus agalactiae ZQ0910
18 reactions and 2 genes.

reaction | equation | compartment | EC | gene rule | PMID
ALAASP1c: Hydrolysis of L-alanyl-L-aspartate | L-alanyl-L-aspartate + H2O <=> L-alanine + L-aspartate | cytosol | 3.4.11.23 | WY5_RS114615 or QOR44_RS04050 | -
ALAGLN1c: Hydrolysis of L-alanyl-L-glutamine | L-alanyl-L-glutamine + H2O <=> L-alanine + L-glutamine | cytosol | 3.4.11.23 | QOR44_RS04050 or WY5_RS114615 | -
ALAGLU1c: Hydrolysis of L-alanyl-L-glutamate | L-alanyl-L-glutamate + H2O <=> L-alanine + L-glutamate | cytosol | 3.4.11.23 | QOR44_RS04050 or WY5_RS114615 | -
ALAGLY1c: Hydrolysis of L-alanylglycine | L-alanylglycine + H2O <=> L-alanine + Glycine | cytosol | 3.4.11.23 | WY5_RS114615 or QOR44_RS04050 | -
ALAHIS1c: Hydrolysis of L-alanyl-L-histidine | L-alanyl-L-histidine + H2O <=> L-alanine + L-histidine | cytosol | 3.4.11.23 | WY5_RS114615 or QOR44_RS04050 | -
ALALEU1c: Hydrolysis of L-alanyl-L-leucine | L-alanyl-L-leucine + H2O <=> L-alanine + L-leucine | cytosol | 3.4.11.23 | WY5_RS114615 or QOR44_RS04050 | -
ALATHR1c: Hydrolysis of L-alanyl-L-threonine | L-alanyl-L-threonine + H2O <=> L-alanine + L-threonine | cytosol | 3.4.11.23 | WY5_RS114615 or QOR44_RS04050 | -
METALA1c: Hydrolysis of L-methionyl-L-alanine | H2O + L-methionyl-L-alanine <=> L-alanine + L-methionine | cytosol | 3.4.11.23 | WY5_RS114615 or QOR44_RS04050 | -
GLYMET1c: Hydrolysis of Glycyl-L-methionine | Glycyl-L-methionine + H2O <=> Glycine + L-methionine | cytosol | 3.4.11.23 | QOR44_RS04050 or WY5_RS114615 | -
GLYASN1c: Hydrolysis of Glycyl-L-asparagine | Glycyl-L-asparagine + H2O <=> L-asparagine + Glycine | cytosol | 3.4.11.23 | QOR44_RS04050 or WY5_RS114615 | -
GLYASP1c: Hydrolysis of Glycyl-L-aspartate | Glycyl-L-aspartate + H2O <=> L-aspartate + Glycine | cytosol | 3.4.11.23 | QOR44_RS04050 or WY5_RS114615 | -
GLYGLN1c: Hydrolysis of Glycyl-L-glutamine | Glycyl-L-glutamine + H2O <=> L-glutamine + Glycine | cytosol | 3.4.11.23 | WY5_RS114615 or QOR44_RS04050 | -
GLYGLU1c: Hydrolysis of Glycyl-L-glutamate | Glycyl-L-glutamate + H2O <=> L-glutamate + Glycine | cytosol | 3.4.11.23 | WY5_RS114615 or QOR44_RS04050 | -
GLYLEUHYDROc: Hydrolysis of Glycylleucine | Glycylleucine + H2O <=> Glycine + L-leucine | cytosol | 3.4.11.2 | QOR44_RS04050 or WY5_RS114615 | -
GLYPHEHYc: Hydrolysis of Glycylphenylalanine | Glycylphenylalanine + H2O <=> Glycine + L-phenylalanine | cytosol | 3.4.11.2 | QOR44_RS04050 or WY5_RS114615 | -
GLYPROPRO1c: Hydrolysis of Prolylglycine | Glycylproline + H2O <=> Glycine + L-proline | cytosol | 3.4.13.18 | WY5_RS114615 or QOR44_RS04050 | -
GLYTYR1c: Hydrolysis of Glycyl-L-tyrosine | Glycyl-L-tyrosine + H2O <=> Glycine + L-tyrosine | cytosol | 3.4.11.23 | QOR44_RS04050 or WY5_RS114615 | -
AMPTASEGC: Gly-Cys aminopeptidase | Gly-Cys + H2O => L-cysteine + Glycine | cytosol | - | QOR44_RS04050 or WY5_RS114615 | -

Genes: WY5_RS114615, QOR44_RS04050